One subsystem of iSFxv_1172 (pascalaldo/bigg_models_data), a genome-scale metabolic model of an organism or community that the file does not name: 312 reactions and 191 genes (part 2 of 2).
The model file names no subsystems; reactions are grouped by the subsystem or pathway that their identifiers have in BiGG, VMH, KEGG or MetaCyc, so a group may be only a fragment of its pathway.

reaction | equation | compartment | EC | gene rule | PMID
Lipoate transport via proton symport (periplasm) | H+ [periplasm] + Lipoate [periplasm] => H+ [cytosol] + Lipoate [cytosol] | several | - | - | -
L-Lyxose transport via proton symport (periplasm) | H+ [periplasm] + L-Lyxose [periplasm] => H+ [cytosol] + L-Lyxose [cytosol] | several | - | SFxv_4343 | -
D-Malate transport via proton symport (2 H) (periplasm) | 2 H+ [periplasm] + D-Malate [periplasm] => 2 H+ [cytosol] + D-Malate [cytosol] | several | - | SFxv_3881 | -
maltohexaose transport via ABC system (periplasm) | ATP [cytosol] + H2O [cytosol] + Maltohexaose [periplasm] => ADP [cytosol] + H+ [cytosol] + Maltohexaose [cytosol] + Phosphate [cytosol] | several | - | SFxv_4547 and SFxv_4548 and SFxv_4549 and SFxv_4546 | -
maltopentaose transport via ABC system (periplasm) | ATP [cytosol] + H2O [cytosol] + Maltopentaose [periplasm] => ADP [cytosol] + H+ [cytosol] + Maltopentaose [cytosol] + Phosphate [cytosol] | several | - | SFxv_4547 and SFxv_4548 and SFxv_4549 and SFxv_4546 | -
Maltotriose transport via ABC system (periplasm) | ATP [cytosol] + H2O [cytosol] + Maltotriose [periplasm] => ADP [cytosol] + H+ [cytosol] + Maltotriose [cytosol] + Phosphate [cytosol] | several | 3.6.3 | SFxv_4547 and SFxv_4548 and SFxv_4549 and SFxv_4546 | -
maltotetraose transport via ABC system (periplasm) | ATP [cytosol] + H2O [cytosol] + Maltotetraose [periplasm] => ADP [cytosol] + H+ [cytosol] + Maltotetraose [cytosol] + Phosphate [cytosol] | several | 3.6.3 | SFxv_4547 and SFxv_4548 and SFxv_4549 and SFxv_4546 | -
maltose transport via ABC system (periplasm) | ATP [cytosol] + H2O [cytosol] + Maltose [periplasm] => ADP [cytosol] + H+ [cytosol] + Maltose [cytosol] + Phosphate [cytosol] | several | 3.6.3.19 | SFxv_4547 and SFxv_4548 and SFxv_4549 and SFxv_4546 | -
maltose transport via PEP:Pyr PTS (periplasm) | Maltose [periplasm] + Phosphoenolpyruvate [cytosol] => Maltose 6'-phosphate [cytosol] + Pyruvate [cytosol] | several | - | SFxv_2721 and SFxv_1847 and SFxv_2719 and SFxv_2720 | -
Mannose-6-phosphate transport via phosphate antiport (periplasm) | D-Mannose 6-phosphate [periplasm] + 2 Phosphate [cytosol] => D-Mannose 6-phosphate [cytosol] + 2 Phosphate [periplasm] | several | - | SFxv_4127 | -
2-O-alpha-mannosyl-D-glycerate transport via PEP:Pyr PTS (periplasm) | 2(alpha-D-Mannosyl)-D-glycerate [periplasm] + Phosphoenolpyruvate [cytosol] => 2(alpha-D-Mannosyl-6-phosphate)-D-glycerate [cytosol] + Pyruvate [cytosol] | several | - | SFxv_0624 and SFxv_2719 and SFxv_2720 | -
D-mannose transport via PEP:Pyr PTS (periplasm) | D-Mannose [periplasm] + Phosphoenolpyruvate [cytosol] => D-Mannose 6-phosphate [cytosol] + Pyruvate [cytosol] | several | - | SFxv_1598 and SFxv_1597 and SFxv_1596 and SFxv_2719 and SFxv_2720 | -
Methanol reversible transport via diffusion (periplasm) | Methanol [periplasm] <=> Methanol [cytosol] | several | - | none (spontaneous) | -
D-methionine transport via ABC system (periplasm) | ATP [cytosol] + H2O [cytosol] + D-Methionine [periplasm] => ADP [cytosol] + H+ [cytosol] + D-Methionine [cytosol] + Phosphate [cytosol] | several | - | SFxv_0199 and SFxv_0200 and SFxv_0198 | -
L-methionine S-oxide transport via ABC system (periplasm) | ATP [cytosol] + H2O [cytosol] + L-Methionine Sulfoxide [periplasm] => ADP [cytosol] + H+ [cytosol] + L-Methionine Sulfoxide [cytosol] + Phosphate [cytosol] | several | - | - | -
L-methionine R-oxide transport via ABC system (periplasm) | ATP [cytosol] + H2O [cytosol] + L-methionine-R-sulfoxide [periplasm] => ADP [cytosol] + H+ [cytosol] + L-methionine-R-sulfoxide [cytosol] + Phosphate [cytosol] | several | - | - | -
L-methionine transport via ABC system (periplasm) | ATP [cytosol] + H2O [cytosol] + L-Methionine [periplasm] => ADP [cytosol] + H+ [cytosol] + L-Methionine [cytosol] + Phosphate [cytosol] | several | - | SFxv_0199 and SFxv_0200 and SFxv_0198 | -
mannitol transport via PEP:Pyr PTS (periplasm) | D-Mannitol [periplasm] + Phosphoenolpyruvate [cytosol] => D-Mannitol 1-phosphate [cytosol] + Pyruvate [cytosol] | several | - | SFxv_3960 and SFxv_2719 and SFxv_2720 | -
manganese (Mn+2) transport in via proton symport (periplasm) | H+ [periplasm] + Mn2+ [periplasm] => H+ [cytosol] + Mn2+ [cytosol] | several | - | SFxv_2704 | -
Nicotinic acid uptake (periplasm) | Nicotinate [periplasm] => Nicotinate [cytosol] | several | - | - | -
NMN permease (periplasm) | NMN [periplasm] => NMN [cytosol] | several | - | SFxv_0609 | -
NMN transport via NMN glycohydrolase (periplasm) | H2O [cytosol] + NMN [periplasm] => H+ [cytosol] + Nicotinamide [cytosol] + alpha-D-Ribose 5-phosphate [cytosol] | several | 3.2.2.14 | - | -
Orotate transport via proton symport (2 H) (periplasm) | 2 H+ [periplasm] + Orotate [periplasm] => 2 H+ [cytosol] + Orotate [cytosol] | several | - | SFxv_3881 | -
phosphatidate transport via ABC system (n-C12:0, periplasm) | ATP [cytosol] + H2O [cytosol] + 1,2-didodecanoyl-sn-glycerol 3-phosphate [cytosol] => ADP [cytosol] + H+ [cytosol] + 1,2-didodecanoyl-sn-glycerol 3-phosphate [periplasm] + Phosphate [cytosol] | several | - | SFxv_0985 | -
phosphatidate transport via ABC system (n-C14:0, periplasm) | ATP [cytosol] + H2O [cytosol] + 1,2-ditetradecanoyl-sn-glycerol 3-phosphate [cytosol] => ADP [cytosol] + H+ [cytosol] + 1,2-ditetradecanoyl-sn-glycerol 3-phosphate [periplasm] + Phosphate [cytosol] | several | - | SFxv_0985 | -
phosphatidate transport via ABC system (n-C14:1, periplasm) | ATP [cytosol] + H2O [cytosol] + 1,2-ditetradec-7-enoyl-sn-glycerol 3-phosphate [cytosol] => ADP [cytosol] + H+ [cytosol] + 1,2-ditetradec-7-enoyl-sn-glycerol 3-phosphate [periplasm] + Phosphate [cytosol] | several | - | SFxv_0985 | -
phosphatidate transport via ABC system (n-C16:0, periplasm) | ATP [cytosol] + H2O [cytosol] + 1,2-dihexadecanoyl-sn-glycerol 3-phosphate [cytosol] => ADP [cytosol] + H+ [cytosol] + 1,2-dihexadecanoyl-sn-glycerol 3-phosphate [periplasm] + Phosphate [cytosol] | several | - | SFxv_0985 | -
phosphatidate transport via ABC system (n-C16:1, periplasm) | ATP [cytosol] + H2O [cytosol] + 1,2-dihexadec-9-enoyl-sn-glycerol 3-phosphate [cytosol] => ADP [cytosol] + H+ [cytosol] + 1,2-dihexadec-9-enoyl-sn-glycerol 3-phosphate [periplasm] + Phosphate [cytosol] | several | - | SFxv_0985 | -
phosphatidate transport via ABC system (n-C18:0, periplasm) | ATP [cytosol] + H2O [cytosol] + 1,2-dioctadecanoyl-sn-glycerol 3-phosphate [cytosol] => ADP [cytosol] + H+ [cytosol] + 1,2-dioctadecanoyl-sn-glycerol 3-phosphate [periplasm] + Phosphate [cytosol] | several | - | SFxv_0985 | -
phosphatidate transport via ABC system (n-C18:1, periplasm) | ATP [cytosol] + H2O [cytosol] + 1,2-dioctadec-11-enoyl-sn-glycerol 3-phosphate [cytosol] => ADP [cytosol] + H+ [cytosol] + 1,2-dioctadec-11-enoyl-sn-glycerol 3-phosphate [periplasm] + Phosphate [cytosol] | several | - | SFxv_0985 | -
phenylacetaldehyde reversible transport via proton symport (periplasm) | H+ [periplasm] + Phenylacetaldehyde [periplasm] <=> H+ [cytosol] + Phenylacetaldehyde [cytosol] | several | - | - | -
phosphatidylethanolamine transport via ABC system (n-C12:0, periplasm) | ATP [cytosol] + H2O [cytosol] + phosphatidylethanolamine (didodecanoyl, n-C12:0) [cytosol] => ADP [cytosol] + H+ [cytosol] + phosphatidylethanolamine (didodecanoyl, n-C12:0) [periplasm] + Phosphate [cytosol] | several | - | SFxv_0985 | -
phosphatidylethanolamine transport via ABC system (n-C14:0, periplasm) | ATP [cytosol] + H2O [cytosol] + phosphatidylethanolamine (ditetradecanoyl, n-C14:0) [cytosol] => ADP [cytosol] + H+ [cytosol] + phosphatidylethanolamine (ditetradecanoyl, n-C14:0) [periplasm] + Phosphate [cytosol] | several | - | SFxv_0985 | -
phosphatidylethanolamine transport via ABC system (n-C14:1, periplasm) | ATP [cytosol] + H2O [cytosol] + phosphatidylethanolamine (ditetradec-7-enoyl, n-C14:1) [cytosol] => ADP [cytosol] + H+ [cytosol] + phosphatidylethanolamine (ditetradec-7-enoyl, n-C14:1) [periplasm] + Phosphate [cytosol] | several | - | SFxv_0985 | -
phosphatidylethanolamine transport via ABC system (n-C16:0, periplasm) | ATP [cytosol] + H2O [cytosol] + phosphatidylethanolamine (dihexadecanoyl, n-C16:0) [cytosol] => ADP [cytosol] + H+ [cytosol] + phosphatidylethanolamine (dihexadecanoyl, n-C16:0) [periplasm] + Phosphate [cytosol] | several | - | SFxv_0985 | -
phosphatidylethanolamine transport via ABC system (n-C16:1, periplasm) | ATP [cytosol] + H2O [cytosol] + phosphatidylethanolamine (dihexadec-9enoyl, n-C16:1) [cytosol] => ADP [cytosol] + H+ [cytosol] + phosphatidylethanolamine (dihexadec-9enoyl, n-C16:1) [periplasm] + Phosphate [cytosol] | several | - | SFxv_0985 | -
phosphatidylethanolamine transport via ABC system (n-C18:0, periplasm) | ATP [cytosol] + H2O [cytosol] + phosphatidylethanolamine (dioctadecanoyl, n-C18:0) [cytosol] => ADP [cytosol] + H+ [cytosol] + phosphatidylethanolamine (dioctadecanoyl, n-C18:0) [periplasm] + Phosphate [cytosol] | several | - | SFxv_0985 | -
phosphatidylethanolamine transport via ABC system (n-C18:1, periplasm) | ATP [cytosol] + H2O [cytosol] + phosphatidylethanolamine (dioctadec-11-enoyl, n-C18:1) [cytosol] => ADP [cytosol] + H+ [cytosol] + phosphatidylethanolamine (dioctadec-11-enoyl, n-C18:1) [periplasm] + Phosphate [cytosol] | several | - | SFxv_0985 | -
phosphatidylglycerol transport via ABC system (n-C12:0, periplasm) | ATP [cytosol] + H2O [cytosol] + Phosphatidylglycerol (didodecanoyl, n-C12:0) [cytosol] => ADP [cytosol] + H+ [cytosol] + Phosphatidylglycerol (didodecanoyl, n-C12:0) [periplasm] + Phosphate [cytosol] | several | - | SFxv_0985 | -
phosphatidylglycerol transport via ABC system (n-C14:0, periplasm) | ATP [cytosol] + H2O [cytosol] + Phosphatidylglycerol (ditetradecanoyl, n-C14:0) [cytosol] => ADP [cytosol] + H+ [cytosol] + Phosphatidylglycerol (ditetradecanoyl, n-C14:0) [periplasm] + Phosphate [cytosol] | several | - | SFxv_0985 | -
phosphatidylglycerol transport via ABC system (n-C14:1, periplasm) | ATP [cytosol] + H2O [cytosol] + Phosphatidylglycerol (ditetradec-7-enoyl, n-C14:1) [cytosol] => ADP [cytosol] + H+ [cytosol] + Phosphatidylglycerol (ditetradec-7-enoyl, n-C14:1) [periplasm] + Phosphate [cytosol] | several | - | SFxv_0985 | -
phosphatidylglycerol transport via ABC system (n-C16:0, periplasm) | ATP [cytosol] + H2O [cytosol] + Phosphatidylglycerol (dihexadecanoyl, n-C16:0) [cytosol] => ADP [cytosol] + H+ [cytosol] + Phosphatidylglycerol (dihexadecanoyl, n-C16:0) [periplasm] + Phosphate [cytosol] | several | - | SFxv_0985 | -
phosphatidylglycerol transport via ABC system (n-C16:1, periplasm) | ATP [cytosol] + H2O [cytosol] + Phosphatidylglycerol (dihexadec-9-enoyl, n-C16:1) [cytosol] => ADP [cytosol] + H+ [cytosol] + Phosphatidylglycerol (dihexadec-9-enoyl, n-C16:1) [periplasm] + Phosphate [cytosol] | several | - | SFxv_0985 | -
phosphatidylglycerol transport via ABC system (n-C18:0, periplasm) | ATP [cytosol] + H2O [cytosol] + Phosphatidylglycerol (dioctadecanoyl, n-C18:0) [cytosol] => ADP [cytosol] + H+ [cytosol] + Phosphatidylglycerol (dioctadecanoyl, n-C18:0) [periplasm] + Phosphate [cytosol] | several | - | SFxv_0985 | -
phosphatidylglycerol transport via ABC system (n-C18:1, periplasm) | ATP [cytosol] + H2O [cytosol] + Phosphatidylglycerol (dioctadec-11-enoyl, n-C18:1) [cytosol] => ADP [cytosol] + H+ [cytosol] + Phosphatidylglycerol (dioctadec-11-enoyl, n-C18:1) [periplasm] + Phosphate [cytosol] | several | - | SFxv_0985 | -
phosphatidylglycerophosphate transport via ABC system (n-C12:0, periplasm) | ATP [cytosol] + H2O [cytosol] + Phosphatidylglycerophosphate (didodecanoyl, n-C12:0) [cytosol] => ADP [cytosol] + H+ [cytosol] + Phosphatidylglycerophosphate (didodecanoyl, n-C12:0) [periplasm] + Phosphate [cytosol] | several | - | SFxv_0985 | -
phosphatidylglycerophosphate transport via ABC system (n-C14:0, periplasm) | ATP [cytosol] + H2O [cytosol] + Phosphatidylglycerophosphate (ditetradecanoyl, n-C14:0) [cytosol] => ADP [cytosol] + H+ [cytosol] + Phosphatidylglycerophosphate (ditetradecanoyl, n-C14:0) [periplasm] + Phosphate [cytosol] | several | - | SFxv_0985 | -
phosphatidylglycerophosphate transport via ABC system (n-C14:1, periplasm) | ATP [cytosol] + H2O [cytosol] + Phosphatidylglycerophosphate (ditetradec-7-enoyl, n-C14:1) [cytosol] => ADP [cytosol] + H+ [cytosol] + Phosphatidylglycerophosphate (ditetradec-7-enoyl, n-C14:1) [periplasm] + Phosphate [cytosol] | several | - | SFxv_0985 | -
phosphatidylglycerophosphate transport via ABC system (n-C16:0, periplasm) | ATP [cytosol] + H2O [cytosol] + Phosphatidylglycerophosphate (dihexadecanoyl, n-C16:0) [cytosol] => ADP [cytosol] + H+ [cytosol] + Phosphatidylglycerophosphate (dihexadecanoyl, n-C16:0) [periplasm] + Phosphate [cytosol] | several | - | SFxv_0985 | -
phosphatidylglycerophosphate transport via ABC system (n-C16:1, periplasm) | ATP [cytosol] + H2O [cytosol] + Phosphatidylglycerophosphate (dihexadec-9-enoyl, n-C16:1) [cytosol] => ADP [cytosol] + H+ [cytosol] + Phosphatidylglycerophosphate (dihexadec-9-enoyl, n-C16:1) [periplasm] + Phosphate [cytosol] | several | - | SFxv_0985 | -
phosphatidylglycerophosphate transport via ABC system (n-C18:0, periplasm) | ATP [cytosol] + H2O [cytosol] + Phosphatidylglycerophosphate (dioctadecanoyl, n-C18:0) [cytosol] => ADP [cytosol] + H+ [cytosol] + Phosphatidylglycerophosphate (dioctadecanoyl, n-C18:0) [periplasm] + Phosphate [cytosol] | several | - | SFxv_0985 | -
phosphatidylglycerophosphate transport via ABC system (n-C18:1, periplasm) | ATP [cytosol] + H2O [cytosol] + Phosphatidylglycerophosphate (dioctadec-11-enoyl, n-C18:1) [cytosol] => ADP [cytosol] + H+ [cytosol] + Phosphatidylglycerophosphate (dioctadec-11-enoyl, n-C18:1) [periplasm] + Phosphate [cytosol] | several | - | SFxv_0985 | -
protoheme transport via ABC system (periplasm) | ATP [cytosol] + H2O [cytosol] + Protoheme [cytosol] => ADP [cytosol] + H+ [cytosol] + Protoheme [periplasm] + Phosphate [cytosol] | several | 3.6.3.41 | SFxv_2519 and SFxv_2518 and SFxv_2517 and ccmD and SFxv_2516 | -
L-phenylalanine reversible transport via proton symport (periplasm) | H+ [periplasm] + L-Phenylalanine [periplasm] <=> H+ [cytosol] + L-Phenylalanine [cytosol] | several | - | SFxv_1960 or SFxv_0115 or SFxv_0535 | -
Pantothenate sodium symporter (periplasm) | Sodium [periplasm] + (R)-Pantothenate [periplasm] => Sodium [cytosol] + (R)-Pantothenate [cytosol] | several | - | SFxv_3609 | -
propanal transport via channel (periplasm) | Propanal [cytosol] <=> Propanal [periplasm] | several | - | - | -
3-phenylpropionate transport via proton symport, reversible (periplasm) | H+ [periplasm] + Phenylpropanoate [periplasm] <=> H+ [cytosol] + Phenylpropanoate [cytosol] | several | - | SFxv_2839 | -
L-Prolinylglycine (Pro-Gly) transport via ABC system (periplasm) | ATP [cytosol] + H2O [cytosol] + L-Prolinylglycine [periplasm] => ADP [cytosol] + H+ [cytosol] + Phosphate [cytosol] + L-Prolinylglycine [cytosol] | several | - | SFxv_3902 and SFxv_3900 and SFxv_3899 and SFxv_3898 and SFxv_3897 | -
L-proline transport via ABC system (periplasm) | ATP [cytosol] + H2O [cytosol] + L-Proline [periplasm] => ADP [cytosol] + H+ [cytosol] + Phosphate [cytosol] + L-Proline [cytosol] | several | - | SFxv_2967 and SFxv_2968 and SFxv_2969 | -
L-proline reversible transport via proton symport (periplasm) | H+ [periplasm] + L-Proline [periplasm] <=> H+ [cytosol] + L-Proline [cytosol] | several | - | SFxv_4486 | -
putrescine transport via ABC system (periplasm) | ATP [cytosol] + H2O [cytosol] + Putrescine [periplasm] => ADP [cytosol] + H+ [cytosol] + Phosphate [cytosol] + Putrescine [cytosol] | several | 3.6.3.31 | (SFxv_0876 and SFxv_0877 and SFxv_0878 and SFxv_0879) or (SFxv_1281 and SFxv_1280 and SFxv_1279 and SFxv_1278) | -
putrescine/ornithine antiporter (periplasm) | Ornithine [cytosol] + Putrescine [periplasm] <=> Ornithine [periplasm] + Putrescine [cytosol] | several | - | SFxv_0666 | -
arginine/ornithine antiporter (periplasm) | L-Arginine [periplasm] + Ornithine [cytosol] <=> L-Arginine [cytosol] + Ornithine [periplasm] | several | - | SFxv_1822 | -
Arginine/agmatine antiport (periplasm) | Agmatine [cytosol] + L-Arginine [periplasm] <=> Agmatine [periplasm] + L-Arginine [cytosol] | several | - | SFxv_4482 | -
L-arginine transport out via proton antiport (cytoplasm to periplasm) | L-Arginine [cytosol] + H+ [periplasm] => L-Arginine [periplasm] + H+ [cytosol] | several | - | SFxv_3187 | -
L-arginine transport via ABC system (periplasm) | L-Arginine [periplasm] + ATP [cytosol] + H2O [cytosol] => ADP [cytosol] + L-Arginine [cytosol] + H+ [cytosol] + Phosphate [cytosol] | several | 3.6.3.21 | (SFxv_2631 and SFxv_2628 and SFxv_2627 and SFxv_2629) or (SFxv_0885 and SFxv_0882 and SFxv_0883 and SFxv_0886 and SFxv_0884) | -
ornithine transport via ABC system (periplasm) | ATP [cytosol] + H2O [cytosol] + Ornithine [periplasm] => ADP [cytosol] + H+ [cytosol] + Ornithine [cytosol] + Phosphate [cytosol] | several | 3.6.3.21 | SFxv_2631 and SFxv_2628 and SFxv_2627 and SFxv_2629 | -
putrescine transport in via proton symport | H+ [periplasm] + Putrescine [periplasm] => H+ [cytosol] + Putrescine [cytosol] | several | - | SFxv_1474 or SFxv_0666 | -
pyridoxamine import | Pyridoxamine [periplasm] => Pyridoxamine [cytosol] | several | - | - | -
pyridoxine import | Pyridoxine [periplasm] => Pyridoxine [cytosol] | several | - | - | -
pyridoxal import | Pyridoxal [periplasm] => Pyridoxal [cytosol] | several | - | - | -
Quinate transport (periplasm) | Quinate [periplasm] <=> Quinate [cytosol] | several | - | - | -
L-rhamnose transport via proton symport (periplasm) | H+ [periplasm] + L-Rhamnose [periplasm] => H+ [cytosol] + L-Rhamnose [cytosol] | several | - | SFxv_4343 | -
L-serine reversible transport via proton symport (periplasm) | H+ [periplasm] + L-Serine [periplasm] <=> H+ [cytosol] + L-Serine [cytosol] | several | - | SFxv_3082 or SFxv_3463 | -
L-serine via sodium symport (periplasm) | Sodium [periplasm] + L-Serine [periplasm] => Sodium [cytosol] + L-Serine [cytosol] | several | - | SFxv_3436 | -
sucrose transport via PEP:Pyr  (periplasm) | Phosphoenolpyruvate [cytosol] + Sucrose [periplasm] => Pyruvate [cytosol] + Sucrose 6-phosphate [cytosol] | several | - | SFxv_2721 and SFxv_2734 and SFxv_2719 and SFxv_2720 | -
D-tartrate transport via proton symport (3 H) (periplasm) | 3 H+ [periplasm] + D-tartrate [periplasm] => 3 H+ [cytosol] + D-tartrate [cytosol] | several | - | SFxv_4474 | -
taurine transport via ABC system (periplasm) | ATP [cytosol] + H2O [cytosol] + Taurine [periplasm] => ADP [cytosol] + H+ [cytosol] + Phosphate [cytosol] + Taurine [cytosol] | several | 3.6.3.36 | SFxv_0267 and SFxv_0266 and SFxv_0265 | -
thiol:disulfide reductase (DsbC) | protein disulfide isomerase II (oxidized) [periplasm] + fused thiol:disulfide interchange protein (reduced) [cytosol] => protein disulfide isomerase II (reduced) [periplasm] + fused thiol:disulfide interchange protein (oxidized) [cytosol] | several | - | SFxv_3158 and SFxv_4679 | -
thiol:disulfide reductase (DsbG) | fused thiol:disulfide interchange protein (reduced) [cytosol] + periplasmic disulfide isomerase/thiol-disulphide oxidase (oxidized) [periplasm] => fused thiol:disulfide interchange protein (oxidized) [cytosol] + periplasmic disulfide isomerase/thiol-disulphide oxidase (reduced) [periplasm] | several | - | SFxv_4679 and SFxv_0576 | -
thymidine transport in via proton symport (periplasm) | H+ [periplasm] + Thymidine [periplasm] => H+ [cytosol] + Thymidine [cytosol] | several | - | SFxv_2705 or SFxv_3242 | -
thiamine transport via ABC system (periplasm) | ATP [cytosol] + H2O [cytosol] + Thiamin [periplasm] => ADP [cytosol] + H+ [cytosol] + Phosphate [cytosol] + Thiamin [cytosol] | several | - | SFxv_0065 and SFxv_0064 and SFxv_0063 | -
thymine transport out via proton antiport (periplasm) | H+ [periplasm] + Thymine [cytosol] => H+ [cytosol] + Thymine [periplasm] | several | - | - | -
L-tryptophan reversible transport via proton symport (periplasm) | H+ [periplasm] + L-Tryptophan [periplasm] <=> H+ [cytosol] + L-Tryptophan [cytosol] | several | - | SFxv_3514 or SFxv_4080 or SFxv_1960 or SFxv_0115 | -
L-tyrosine reversible transport via proton symport (periplasm) | H+ [periplasm] + L-Tyrosine [periplasm] <=> H+ [cytosol] + L-Tyrosine [cytosol] | several | - | SFxv_1960 or SFxv_2181 or SFxv_0115 or SFxv_0535 | -
uracil transport in via proton symport (periplasm) | H+ [periplasm] + Uracil [periplasm] => H+ [cytosol] + Uracil [cytosol] | several | - | SFxv_2795 | -
Urea transport via facilitate diffusion (periplasm) | Urea [periplasm] <=> Urea [cytosol] | several | - | SFxv_4366 | -
uridine transport in via proton symport (periplasm) | H+ [periplasm] + Uridine [periplasm] => H+ [cytosol] + Uridine [cytosol] | several | - | SFxv_2705 or SFxv_3242 | -
L-valine transport via ABC system (periplasm) | ATP [cytosol] + H2O [cytosol] + L-Valine [periplasm] => ADP [cytosol] + H+ [cytosol] + Phosphate [cytosol] + L-Valine [cytosol] | several | - | SFxv_3788 and SFxv_3789 and SFxv_3791 and SFxv_3794 and SFxv_3790 | -
L-valine reversible transport via proton symport (periplasm) | H+ [periplasm] + L-Valine [periplasm] <=> H+ [cytosol] + L-Valine [cytosol] | several | - | SFxv_0378 or (SFxv_2973 and SFxv_2972) | -
xanthine transport in via proton symport (periplasm) | H+ [periplasm] + Xanthine [periplasm] => H+ [cytosol] + Xanthine [cytosol] | several | - | SFxv_4022 | -
xanthine reversible transport (periplasm) | Xanthine [periplasm] <=> Xanthine [cytosol] | several | - | - | -
D-xylose transport in via proton symport (periplasm) | H+ [periplasm] + D-Xylose [periplasm] => H+ [cytosol] + D-Xylose [cytosol] | several | - | SFxv_4550 | -
hexanoate transport via proton symport, reversible (periplasm) | H+ [periplasm] + Hexanoate (n-C6:0) [periplasm] <=> H+ [cytosol] + Hexanoate (n-C6:0) [cytosol] | several | - | - | -
Tartrate facilitated transport periplasm | L-tartrate [periplasm] <=> L-tartrate [cytosol] | several | - | - | -
Tartrate/succinate antiporter (periplasm) | Succinate [cytosol] + L-tartrate [periplasm] <=> Succinate [periplasm] + L-tartrate [cytosol] | several | - | SFxv_3409 | -
succinate transport via proton symport (2 H) (periplasm) | 2 H+ [periplasm] + Succinate [periplasm] => 2 H+ [cytosol] + Succinate [cytosol] | several | - | SFxv_3881 | -
succinate:aspartate antiporter (periplasm) | L-Aspartate [periplasm] + Succinate [cytosol] => L-Aspartate [cytosol] + Succinate [periplasm] | several | - | SFxv_4681 or SFxv_4474 or SFxv_0726 | - Closed in the default model.
Succintate transport via proton symport (3 H) (periplasm) | 3 H+ [periplasm] + Succinate [periplasm] => 3 H+ [cytosol] + Succinate [cytosol] | several | - | SFxv_4474 or SFxv_4681 | -
succinate transport out via proton antiport (periplasm) | H+ [periplasm] + Succinate [cytosol] => H+ [cytosol] + Succinate [periplasm] | several | - | - | -
succinate:fumarate antiporter (periplasm) | Fumarate [periplasm] + Succinate [cytosol] => Fumarate [cytosol] + Succinate [periplasm] | several | - | SFxv_4474 or SFxv_0726 or SFxv_4681 | - Closed in the default model.
succinate:malate antiporter (periplasm) | L-Malate [periplasm] + Succinate [cytosol] => L-Malate [cytosol] + Succinate [periplasm] | several | - | SFxv_4681 or SFxv_4474 or SFxv_0726 | - Closed in the default model.
L-malate transport out via proton antiport (periplasm) | H+ [periplasm] + L-Malate [cytosol] => H+ [cytosol] + L-Malate [periplasm] | several | - | - | -
Malate transport via proton symport (2 H) (periplasm) | 2 H+ [periplasm] + L-Malate [periplasm] => 2 H+ [cytosol] + L-Malate [cytosol] | several | - | SFxv_3881 | -
Malate transport via proton symport (3 H) (periplasm) | 3 H+ [periplasm] + L-Malate [periplasm] => 3 H+ [cytosol] + L-Malate [cytosol] | several | - | SFxv_4474 or SFxv_4681 | -
succinate:D-tartrate antiporter (periplasm) | Succinate [cytosol] + D-tartrate [periplasm] => Succinate [periplasm] + D-tartrate [cytosol] | several | - | SFxv_4474 | - Closed in the default model.
4 hydroxyphenylacetate transport in via proton symport periplasm | 4-Hydroxyphenylacetate [periplasm] + H+ [periplasm] => 4-Hydroxyphenylacetate [cytosol] + H+ [cytosol] | several | - | SFxv_4772 | -
Aminoimidazole riboside facilitated transport periplasm | Aminoimidazole-riboside [periplasm] <=> Aminoimidazole-riboside [cytosol] | several | - | - | -
L cystine uptake via ABC system periplasm | ATP [cytosol] + L-Cystine [periplasm] + H2O [cytosol] => ADP [cytosol] + L-Cystine [cytosol] + H+ [cytosol] + Phosphate [cytosol] | several | 3.6.3.21 | - | -
4-hydroxy-L-threonine transport | 4-Hydroxy-L-threonine [periplasm] + H+ [periplasm] <=> 4-Hydroxy-L-threonine [cytosol] + H+ [cytosol] | several | - | SFxv_3463 | -
1-deoxy-d-xyluose transport | 1-deoxy-D-xylulose [periplasm] + H+ [periplasm] => 1-deoxy-D-xylulose [cytosol] + H+ [cytosol] | several | - | - | -
Oxaloacetate transport via proton symport 2 H  periplasm | 2 H+ [periplasm] + Oxaloacetate [periplasm] => 2 H+ [cytosol] + Oxaloacetate [cytosol] | several | - | SFxv_3881 | -
Butyrate transport via proton symport; reversible (periplasm) | Butyrate (n-C4:0) [periplasm] + H+ [periplasm] <=> Butyrate (n-C4:0) [cytosol] + H+ [cytosol] | several | - | - | -
3-(3-hydroxyphenyl)propionate transport via proton symport; reversible (periplasm) | 3-(3-hydroxy-phenyl)propionate [periplasm] + H+ [periplasm] <=> 3-(3-hydroxy-phenyl)propionate [cytosol] + H+ [cytosol] | several | - | - | -
cytosine transport in via proton symport (periplasm) | Cytosine [periplasm] + H+ [periplasm] => Cytosine [cytosol] + H+ [cytosol] | several | - | - | -
Na+/Propionate symporter (periplasm) | Sodium [periplasm] + Propionate (n-C3:0) [periplasm] => Sodium [cytosol] + Propionate (n-C3:0) [cytosol] | several | - | - | -
5-Dehydro-D-gluconate transport via proton symport; reversible (periplasm) | 5-Dehydro-D-gluconate [periplasm] + H+ [periplasm] <=> 5-Dehydro-D-gluconate [cytosol] + H+ [cytosol] | several | - | - | -
L-xylulose transport in via proton symport (periplasm) | H+ [periplasm] + L-Xylulose [periplasm] => H+ [cytosol] + L-Xylulose [cytosol] | several | - | - | -
D-allose transport via ABC system (periplasm) | D-Allose [periplasm] + ATP [cytosol] + H2O [cytosol] => ADP [cytosol] + D-Allose [cytosol] + H+ [cytosol] + Phosphate [cytosol] | several | - | - | -
S-methylmethionine permease (periplasm) | H+ [periplasm] + S-Methyl-L-methionine [periplasm] => H+ [cytosol] + S-Methyl-L-methionine [cytosol] | several | - | - | -
Cyanate transport via proton symport (periplasm) | Cyanate [periplasm] + H+ [periplasm] => Cyanate [cytosol] + H+ [cytosol] | several | - | - | -
acetoacetate transport via proton symport  (periplasm) | Acetoacetate [periplasm] + H+ [periplasm] <=> Acetoacetate [cytosol] + H+ [cytosol] | several | - | - | -
Xanthosine transport via proton symport (periplasm) | H+ [periplasm] + Xanthosine [periplasm] <=> H+ [cytosol] + Xanthosine [cytosol] | several | - | - | -
L-idonate transport via proton symport; reversible (periplasm) | H+ [periplasm] + L-Idonate [periplasm] <=> H+ [cytosol] + L-Idonate [cytosol] | several | 3.6.3 | - | -
3-hydroxycinnamic acid transport via proton symport; reversible (periplasm) | 3-hydroxycinnamic acid [periplasm] + H+ [periplasm] <=> 3-hydroxycinnamic acid [cytosol] + H+ [cytosol] | several | - | - | -
N-Acetyl-D-galactosamine transport via PEP:Pyr PTS  (periplasm) | N-Acetyl-D-galactosamine [periplasm] + Phosphoenolpyruvate [cytosol] => N Acetyl D galactosamine 6 phosphate [cytosol] + Pyruvate [cytosol] | several | - | SFxv_3479 and SFxv_3480 and SFxv_3480 and SFxv_3481 and SFxv_3482 | -
L-arabinose transport via proton symport (periplasm) | L-Arabinose [periplasm] + H+ [periplasm] <=> L-Arabinose [cytosol] + H+ [cytosol] | several | - | SFxv_3125 | -
L-arabinose transport via proton antiport (periplasm) | L-Arabinose [cytosol] + H+ [periplasm] => L-Arabinose [periplasm] + H+ [cytosol] | several | - | SFxv_1756 | -
Lysine/Cadaverine antiporter (periplasm) | 1,5-Diaminopentane [cytosol] + H+ [periplasm] + L-Lysine [periplasm] => 1,5-Diaminopentane [periplasm] + H+ [cytosol] + L-Lysine [cytosol] | several | - | SFxv_4675 | -
L-lysine transport out via proton antiport (cytoplasm to periplasm) | H+ [periplasm] + L-Lysine [cytosol] => H+ [cytosol] + L-Lysine [periplasm] | several | - | SFxv_3187 | -
L-lysine transport via ABC system (periplasm) | ATP [cytosol] + H2O [cytosol] + L-Lysine [periplasm] => ADP [cytosol] + H+ [cytosol] + L-Lysine [cytosol] + Phosphate [cytosol] | several | 3.6.3.21 | SFxv_2631 and SFxv_2628 and SFxv_2627 and SFxv_2629 | -
L-lysine transport in via proton symport (periplasm) | H+ [periplasm] + L-Lysine [periplasm] => H+ [cytosol] + L-Lysine [cytosol] | several | - | SFxv_2474 | -
D-carnitine transport via ABC system (periplasm) | ATP [cytosol] + D-Carnitine [periplasm] + H2O [cytosol] => ADP [cytosol] + D-Carnitine [cytosol] + H+ [cytosol] + Phosphate [cytosol] | several | - | SFxv_2967 and SFxv_2968 and SFxv_2969 | -
D-carnitine outward transport (H+ antiport) | D-Carnitine [periplasm] + H+ [periplasm] <=> D-Carnitine [cytosol] + H+ [cytosol] | several | - | SFxv_4486 | -
L-carnitine/D-carnitine antiporter (periplasm) | D-Carnitine [cytosol] + L-Carnitine [periplasm] => D-Carnitine [periplasm] + L-Carnitine [cytosol] | several | - | SFxv_0038 | -
L-cysteine export via ABC system (cytoplasm to periplasm) | ATP [cytosol] + L-Cysteine [cytosol] + H2O [cytosol] => ADP [cytosol] + L-Cysteine [periplasm] + H+ [cytosol] + Phosphate [cytosol] | several | 3.6.3.21 | SFxv_0915 and SFxv_0916 | -
L-cysteine uptake via ABC system (periplasm) | ATP [cytosol] + L-Cysteine [periplasm] + H2O [cytosol] => ADP [cytosol] + L-Cysteine [cytosol] + H+ [cytosol] + Phosphate [cytosol] | several | 3.6.3.21 | - | -
L-cysteine export via facilitated transport | L-Cysteine [cytosol] => L-Cysteine [periplasm] | several | - | SFxv_2897 or SFxv_1751 | -
formate transport via proton symport (uptake only, periplasm) | Formate [periplasm] + H+ [periplasm] => Formate [cytosol] + H+ [cytosol] | several | - | SFxv_0974 | -
formate transport via diffusion (cytoplasm to periplasm) | Formate [cytosol] => Formate [periplasm] | several | - | SFxv_0974 | -
glutathione export via ABC system (cytoplasm to periplasm) | ATP [cytosol] + Reduced glutathione [cytosol] + H2O [cytosol] => ADP [cytosol] + Reduced glutathione [periplasm] + H+ [cytosol] + Phosphate [cytosol] | several | - | SFxv_0915 and SFxv_0916 | -
Reduced glutathione via ABC system (periplasm) | ATP [cytosol] + Reduced glutathione [periplasm] + H2O [cytosol] => ADP [cytosol] + Reduced glutathione [cytosol] + H+ [cytosol] + Phosphate [cytosol] | several | - | SFxv_0849 and SFxv_0850 and SFxv_0851 and SFxv_0852 | -
Lactose transport via proton aniport (periplasm) | H+ [periplasm] + Lactose [cytosol] => H+ [cytosol] + Lactose [periplasm] | several | - | SFxv_2488 or SFxv_0069 or SFxv_1756 | -
Lactose transport via proton symport (periplasm) | H+ [periplasm] + Lactose [periplasm] <=> H+ [cytosol] + Lactose [cytosol] | several | - | - | -
melibiose transport in via symport (periplasm) | H+ [periplasm] + Melibiose [periplasm] => H+ [cytosol] + Melibiose [cytosol] | several | - | SFxv_4477 | -
melibiose transport in via antiport (periplasm) | H+ [periplasm] + Melibiose [cytosol] => H+ [cytosol] + Melibiose [periplasm] | several | - | SFxv_1756 | -
spermidine transport via ABC system (periplasm) | ATP [cytosol] + H2O [cytosol] + Spermidine [periplasm] => ADP [cytosol] + H+ [cytosol] + Phosphate [cytosol] + Spermidine [cytosol] | several | 3.6.3.31 | SFxv_1281 and SFxv_1280 and SFxv_1279 and SFxv_1278 | -
spermidine transport out via proton antiport (periplasm) | H+ [periplasm] + Spermidine [cytosol] => H+ [cytosol] + Spermidine [periplasm] | several | - | SFxv_1816 and SFxv_1817 | -
L-threonine transport via ABC system (periplasm) | ATP [cytosol] + H2O [cytosol] + L-Threonine [periplasm] => ADP [cytosol] + H+ [cytosol] + Phosphate [cytosol] + L-Threonine [cytosol] | several | - | SFxv_3788 and SFxv_3789 and SFxv_3791 and SFxv_3794 and SFxv_3790 | -
L-threonine efflux transport via proton antiport (periplasm) | H+ [periplasm] + L-Threonine [cytosol] => H+ [cytosol] + L-Threonine [periplasm] | several | - | SFxv_0832 or SFxv_4252 | -
L-threonine reversible transport via proton symport (periplasm) | H+ [periplasm] + L-Threonine [periplasm] <=> H+ [cytosol] + L-Threonine [cytosol] | several | - | SFxv_3463 | -
L-threonine  via sodium symport (periplasm) | Sodium [periplasm] + L-Threonine [periplasm] => Sodium [cytosol] + L-Threonine [cytosol] | several | - | SFxv_3436 | -
D-arabinose transport via proton symport (periplasm) | D-Arabinose [periplasm] + H+ [periplasm] <=> D-Arabinose [cytosol] + H+ [cytosol] | several | - | SFxv_3125 | -
D-arabinose transport via proton antiport (periplasm) | D-Arabinose [cytosol] + H+ [periplasm] => D-Arabinose [periplasm] + H+ [cytosol] | several | - | SFxv_1756 | -

Subsystem: Transport, Inner Membrane